Fructose and mannose metabolism - Treponema pallidum subsp. pallidum Mexico A
KEGG pathway tpo00051
Organism: Treponema pallidum subsp. pallidum Mexico A (Prokaryotes > Bacteria > Spirochaetota > Treponema)
The steps and any description are KEGG's general ones. This genome's genes are matched to them by orthology.
Class: Metabolism > Carbohydrate metabolism

Reactions:
- D-Mannose => D-Mannose 6-phosphate. ATP + D-Mannose <=> ADP + D-Mannose 6-phosphate (R01326, EC 2.7.1.1). Catalysed by hexokinase: TPAMA_0505.
- D-Fructose => D-Fructose 6-phosphate. ATP + D-Fructose <=> ADP + D-Fructose 6-phosphate (R00760, EC 2.7.1.1). Catalysed by hexokinase: TPAMA_0505.
- D-Fructose 6-phosphate => D-Fructose 1,6-bisphosphate. ATP + D-Fructose 6-phosphate <=> ADP + D-Fructose 1,6-bisphosphate (R00756, EC 2.7.1.11). Catalysed by 6-phosphofructokinase 1: pfk (TPAMA_0108).
- D-Fructose 6-phosphate <=> D-Fructose 1,6-bisphosphate. Diphosphate + D-Fructose 6-phosphate <=> Orthophosphate + D-Fructose 1,6-bisphosphate (R00764, EC 2.7.1.90). Catalysed by diphosphate-dependent phosphofructokinase: pfp (TPAMA_0542).
- D-Fructose 1,6-bisphosphate <=> D-Glyceraldehyde 3-phosphate. D-Fructose 1,6-bisphosphate <=> Glycerone phosphate + D-Glyceraldehyde 3-phosphate (R01068, EC 4.1.2.13). Catalysed by fructose-bisphosphate aldolase, class II: fbaB (TPAMA_0662).
- D-Glyceraldehyde 3-phosphate <=> Glycerone phosphate (R01015, EC 5.3.1.1). Catalysed by triosephosphate isomerase (TIM): tpiA (TPAMA_0537).
- D-Fructose 1-phosphate <=> Glycerone phosphate + D-Glyceraldehyde (R02568, EC 4.1.2.13). Catalysed by fructose-bisphosphate aldolase, class II: fbaB.
